One subsystem of SRR9220600.asm1 (Gibbons-Lab/2021_microbiome_course_data), a genome-scale metabolic model of an organism or community that the file does not name: 3 reactions and 5 genes.
The model file names no subsystems; reactions are grouped by the subsystem or pathway that their identifiers have in BiGG, VMH, KEGG or MetaCyc, so a group may be only a fragment of its pathway.

1. D Galactosamine transport via PEPPyr  periplasm
   D Galactosamine C6H13NO5 [periplasm] + Phosphoenolpyruvate [cytosol] → D Galactosamine 6 phosphate C6H14NO8P [cytosol] + Pyruvate [cytosol]
   Genes: k141_65_143 and k141_65_148 and k141_65_149

2. N Acetyl D Galactosamine 6 phosphate isomerase, EC 5.3.1.-
   D Galactosamine 6 phosphate C6H14NO8P + H2O → Ammonium + D-Tagatose 6-phosphate  (cytosol)
   Genes: k141_65_150

3. Raffinose hydrolase, EC 3.2.1.26
   H2O + Raffinose → D-Fructose + Melibiose  (periplasm)
   Genes: k141_68_567

Subsystem: Alternate Carbon source